Thiamine metabolism in Mycobacterium avium subsp paratuberculosis S5
Subsystem of AGORA2 Mycobacterium avium subsp paratuberculosis S5, a genome-scale metabolic model of Mycobacterium avium subsp paratuberculosis S5, version 2.01. It holds 13 reactions and 20 genes.
Reactions are grouped by the subsystem they have in other AGORA2 strains.

1. 4-amino-5-hydroxymethyl-2-methylpyrimidine synthetase
   5-amino-1-(5-phospho-D-ribosyl)imidazole + Water => 4-Amino-5-hydroxymethyl-2-methylpyrimidine + glycolaldehyde + 0.5 O2 + hydrogenphosphate  (cytoplasm)

2. hydroxymethylpyrimidine kinase (ATP), EC 2.7.1.49
   4-Amino-5-hydroxymethyl-2-methylpyrimidine + ATP => 4-Amino-2-methyl-5-phosphomethylpyrimidine + ADP + proton  (cytoplasm)
   Genes: D522_RS20485

3. phosphomethylpyrimidine kinase, EC 2.7.4.7
   4-Amino-2-methyl-5-phosphomethylpyrimidine + ATP => 2-Methyl-4-amino-5-hydroxymethylpyrimidine diphosphate + ADP  (cytoplasm)
   Genes: 1247747.5.4377_18.peg

4. thiamine-phosphate diphosphorylase, EC 2.5.1.3
   2-Methyl-4-amino-5-hydroxymethylpyrimidine diphosphate + 4-Methyl-5-(2-phosphoethyl)-thiazole + proton => Diphosphate + Thiamin monophosphate  (cytoplasm)
   Genes: D522_RS20410

5. Thiamin Phosphatase, EC 3.1.3.1, 3.1.3.100, 3.1.3.2
   Water + Thiamin monophosphate => hydrogenphosphate + Thiamin  (cytoplasm)
   Genes: WP_003879019.1

6. thiamine-phosphate kinase, EC 2.7.4.16
   ATP + Thiamin monophosphate => ADP + Thiamine diphosphate  (cytoplasm)
   Genes: D522_RS15975 or WP_003875026.1

7. Thiamine-phosphate diphosphorylase
   2-Methyl-4-amino-5-hydroxymethylpyrimidine diphosphate + 4-Methyl-5-[2-(phosphonooxy)ethyl]-1,3-thiazole-2-carboxylate + 2 proton <=> Carbon dioxide + Diphosphate + Thiamin monophosphate  (cytoplasm)
   Genes: 1247747.5.4361_5.peg

8. 4-amino-2-methyl-5-phosphomethylpyrimidine synthetase
   5-amino-1-(5-phospho-D-ribosyl)imidazole + S-Adenosyl-L-methionine => 4-Amino-2-methyl-5-phosphomethylpyrimidine + carbon monoxide + 5-Deoxyadenosine + Formate + 2 proton + L-methionine  (cytoplasm)
   Genes: 1247747.5.4378_16.peg

9. Glycine oxidase, EC 1.4.3.19
   Glycine + O2 => Hydrogen peroxide + Iminoglycine  (cytoplasm)
   Genes: 1247747.5.4362.peg

10. Thiazole synthase
   1-deoxy-D-xylulose 5-phosphate + Iminoglycine + Thiocarboxy-[ThiS protein] <=> 2-[(2R,5Z)-2-Carboxy-4-methylthiazol-5(2H)-ylidene]ethyl phosphate + 2 Water + proton + [ThiS protein]  (cytoplasm)
   Genes: 1247747.5.4364.peg

11. Glycine oxidase, EC 1.4.3.19, 1.4.3.3
   Glycine + Water + O2 => glyoxylate + Hydrogen peroxide + Ammonium  (cytoplasm)
   Genes: WP_003879274.1 or D522_RS20415

12. tRNA uracil 4-sulfurtransferase
   Adenylyl-[ThiS protein] + S-sulfanylcysteine-[IscS protein] + Nicotinamide adenine dinucleotide phosphate - reduced <=> AMP + HS-[IscS protein] + Nicotinamide adenine dinucleotide phosphate + Thiocarboxy-[ThiS protein]  (cytoplasm)
   Genes: 1247747.5.2158_21.peg

13. thiazole phosphate synthesis
   ATP + L-cysteine + 1-deoxy-D-xylulose 5-phosphate + L-tyrosine => 4-Hydroxy-benzyl alcohol + 4-Methyl-5-(2-phosphoethyl)-thiazole + L-alanine + AMP + Carbon dioxide + Water + proton + Diphosphate  (cytoplasm)
   Genes: unknown gene and D522_RS20425 and unknown gene and (D522_RS01410 or WP_003878755.1 or D522_RS12360 or WP_010949109.1 or D522_RS16190) and unknown gene and D522_RS17525

Genes: 1247747.5.4378_16.peg, 1247747.5.4364.peg, 1247747.5.4362.peg, WP_003879274.1, D522_RS20415, D522_RS20485, 1247747.5.4377_18.peg, 1247747.5.2158_21.peg, WP_003879019.1, D522_RS20425, D522_RS01410, WP_003878755.1, D522_RS12360, WP_010949109.1, D522_RS16190, D522_RS17525, D522_RS15975, WP_003875026.1, D522_RS20410, 1247747.5.4361_5.peg